One subsystem of Gut microbiome atlas model msp_0083, a genome-scale metabolic model of Parabacteroides johnsonii (metagenomic species pangenome msp_0083): 3 reactions.
The model file names no subsystems; reactions are grouped by the subsystem or pathway that their identifiers have in BiGG, VMH, KEGG or MetaCyc, so a group may be only a fragment of its pathway.

reaction | equation | compartment | EC | gene rule | PMID
(S)-3-Hydroxy-3-methylglutaryl-CoA acetoacetate-lyase | HMG-CoA <-> Acetyl-CoA + Acetoacetate | cytosol | 4.1.3.4 | - | -
Succinyl-CoA:3-oxo-acid CoA-transferase | Succinyl-CoA + Acetoacetate <-> Succinate + Acetoacetyl-CoA | cytosol | 2.8.3.5 | - | -
(R)-3-Hydroxybutanoate:NAD+ oxidoreductase | NAD + (R)-3-Hydroxybutanoate <-> NADH + H+ + Acetoacetate | cytosol | 1.1.1.30 | - | -

Subsystem: Synthesis and degradation of ketone bodies